Cardiolipin Biosynthesis CL(10:0/15:0/16:0/18:0) (SMP0177830)

Organism: Homo sapiens
Category: Metabolite Pathway / Metabolic

Description
Cardiolipin (CL) is an important component of the inner mitochondrial membrane where it constitutes about 20% of the total lipid composition. It is essential for the optimal function of numerous enzymes that are involved in mitochondrial energy metabolism (Wikipedia). Cardiolipin biosynthesis occurs mainly in the mitochondria, but there also exists an alternative synthesis route for CDP-diacylglycerol that takes place in the endoplasmic reticulum. This second route may supplement this pathway. All membrane-localized enzymes are coloured dark green in the image. First, dihydroxyacetone phosphate (or glycerone phosphate) from glycolysis is used by the cytosolic enzyme glycerol-3-phosphate dehydrogenase [NAD(+)] to synthesize sn-glycerol 3-phosphate. Second, the mitochondrial outer membrane enzyme glycerol-3-phosphate acyltransferase esterifies an acyl-group to the sn-1 position of sn-glycerol 3-phosphate to form 1-acyl-sn-glycerol 3-phosphate (lysophosphatidic acid or LPA). Third, the enzyme 1-acyl-sn-glycerol-3-phosphate acyltransferase converts LPA into phosphatidic acid (PA or 1,2-diacyl-sn-glycerol 3-phosphate) by esterifying an acyl-group to the sn-2 position of the glycerol backbone. PA is then transferred to the inner mitochondrial membrane to continue cardiolipin synthesis. Fourth, magnesium-dependent phosphatidate cytidylyltransferase catalyzes the conversion of PA into CDP-diacylglycerol. Fifth, CDP-diacylglycerol--glycerol-3-phosphate 3-phosphatidyltransferase synthesizes phosphatidylglycerophosphate (PGP). Sixth, phosphatidylglycerophosphatase and protein-tyrosine phosphatase dephosphorylates PGP to form phosphatidylglycerol (PG). Last, cardiolipin synthase catalyzes the synthesis of cardiolipin by transferring a phosphatidyl group from a second CDP-diacylglycerol to PG. It requires a divalent metal cation cofactor.

Reactions among these elements
1. Dihydroxyacetone phosphate + NADH => Glycerol 3-phosphate + NAD; catalysed by Glycerol-3-phosphate dehydrogenase [NAD(+)], cytoplasmic (GPD1)
2. Decanoyl-CoA + Glycerol 3-phosphate => Coenzyme A + LysoPA(10:0/0:0); catalysed by Glycerol-3-phosphate acyltransferase (GPAM), glycerol-3-phosphate acyltransferase
3. LysoPA(10:0/0:0) + Pentadecanoyl-CoA => Coenzyme A + PA(10:0/15:0); catalysed by 1-Acyl-sn-glycerol-3-phosphate acyltransferase epsilon

Proteins
Glycerol-3-phosphate dehydrogenase [NAD(+)], cytoplasmic (GPD1, P21695); 1-Acyl-sn-glycerol-3-phosphate acyltransferase epsilon (AGPAT5, Q9NUQ2); Phosphatidate cytidylyltransferase 2 (CDS2, O95674); CDP-diacylglycerol--glycerol-3-phosphate 3-phosphatidyltransferase, mitochondrial (PGS1, Q32NB8); Phosphatidylglycerophosphatase and protein-tyrosine phosphatase 1 (PTPMT1, Q8WUK0); Cardiolipin synthase (CRLS1, Q9UJA2); Glycerol-3-phosphate acyltransferase

Genes in the diagram
GPAM

Metabolites
CDP-DG(10:0/15:0); CDP-DG(16:0/18:0); Coenzyme A; Cytidine monophosphate; Cytidine triphosphate; Decanoyl-CoA; Dihydroxyacetone phosphate; Glycerol 3-phosphate; Hydrogen Ion; LysoPA(10:0/0:0); NAD; NADH; PA(10:0/15:0); Pentadecanoyl-CoA; PG(16:0/16:0); PGP(10:0/15:0); Phosphate; Pyrophosphate; Water

References
PMID 16678169, PMID 21173190, PMID 22409430, PMID 18238778, PMID 24549054, PMID 7772607, PMID 14702039, PMID 17974005